One subsystem of matlab (SysBioChalmers/nomenclature-toolbox), a genome-scale metabolic model of an organism or community that the file does not name: 8 reactions and 6 genes.
The model file names no subsystems; reactions are grouped by the subsystem or pathway that their identifiers have in BiGG, VMH, KEGG or MetaCyc, so a group may be only a fragment of its pathway.

1. ATP:(R)-mevalonate 5-phosphotransferase, EC 2.7.1.36
   ATP + Mevalonic acid <=> ADP + 5-phosphomevalonate  (cytosol)
   Genes: kb|g.23407.CDS.1092

2. ATP:(R)-5-phosphomevalonate phosphotransferase, EC 2.7.4.2
   ATP + 5-phosphomevalonate <=> ADP + 5-diphosphomevalonate  (cytosol)
   Genes: kb|g.23407.CDS.1281

3. ATP:(R)-5-diphosphomevalonate carboxy-lyase (dehydrating), EC 4.1.1.33
   ATP + 5-diphosphomevalonate => Isopentenyldiphosphate + ADP + Phosphate + CO2  (cytosol)
   Genes: kb|g.23407.CDS.1382

4. trans,trans-Farnesyl-diphosphate:isopentenyl-diphosphate, EC 2.5.1.29
   Isopentenyldiphosphate + Farnesyldiphosphate => PPi + Geranylgeranyl diphosphate  (cytosol)
   Genes: kb|g.23407.CDS.83

5. di-trans,poly-cis-Decaprenyl-diphosphate:isopentenyl-diphosphate, EC 2.5.1.31
   7 Isopentenyldiphosphate + trans,trans,cis-Geranylgeranyl diphosphate => 7 PPi + Bactoprenyl diphosphate  (cytosol)
   Genes: kb|g.23407.CDS.790

6. Isopentenyl-diphosphate delta3-delta2-isomerase, EC 5.3.3.2
   Isopentenyldiphosphate <=> DMAPP  (cytosol)
   Genes: kb|g.23407.CDS.1608

7. Dimethylallyl-diphosphate:isopentenyl-diphosphate, EC 2.5.1.1
   Isopentenyldiphosphate + DMAPP <=> PPi + Geranyldiphosphate  (cytosol)
   Genes: kb|g.23407.CDS.83 and kb|g.23407.CDS.83 and unknown gene and kb|g.23407.CDS.83

8. Geranyl-diphosphate:isopentenyl-diphosphate geranyltrans-transferase, EC 2.5.1.10
   Isopentenyldiphosphate + Geranyldiphosphate <=> PPi + Farnesyldiphosphate  (cytosol)
   Genes: kb|g.23407.CDS.83 and kb|g.23407.CDS.83 and unknown gene and kb|g.23407.CDS.83

Genes: kb|g.23407.CDS.1382, kb|g.23407.CDS.83, kb|g.23407.CDS.790, kb|g.23407.CDS.1092, kb|g.23407.CDS.1608, kb|g.23407.CDS.1281

Subsystem: Terpenoid backbone biosynthesis